Xylan Metabolism in an organism or community that the file does not name
Subsystem of SRR9274755.asm1 (Gibbons-Lab/2021_microbiome_course_data), a genome-scale metabolic model of an organism or community that the file does not name. It holds 5 reactions and 3 genes.
The model file names no subsystems; reactions are grouped by the subsystem or pathway that their identifiers have in BiGG, VMH, KEGG or MetaCyc, so a group may be only a fragment of its pathway.

- H2O + Xylan (4 backbone units, 1 glcur side chain) ⇌ D-Glucuronate + Xylotetraose in the cytosol. Alpha-glucuronidase, de-branching xylan, encoded by k141_84_5. MetaNetX MNXR100232.
- 3 H2O + Xylotetraose ⇌ 4 D-Xylose in the cytosol. Exo-xylosidase, encoded by k141_122_52. MetaNetX MNXR105258.
- 2 H2O + Xylotriose ⇌ 3 D-Xylose in the cytosol. Exo-xylosidase, encoded by k141_122_52. MetaNetX MNXR105259.
- H2O + Xylobiose ⇌ 2 D-Xylose in the cytosol. Exo-xylosidase, encoded by k141_122_52. MetaNetX MNXR105260.
- H2O + Xylan (8 backbone units, 2 glcur side chain) → 2 Xylan (4 backbone units, 1 glcur side chain) in the extracellular space. Xylanase (endo-acting) (extracellular), encoded by k141_74_5. MetaNetX MNXR105269.

Genes: k141_84_5, k141_122_52, k141_74_5